Biosynthesis of siderophore group nonribosomal peptides in Streptomyces coelicolor (strain ATCC BAA-471 / A3(2) / M145)
Subsystem of Path2Models BMID000000140248, a genome-scale metabolic model of Streptomyces coelicolor (strain ATCC BAA-471 / A3(2) / M145). It holds 4 reactions and 3 genes.
The model assigns no subsystems; reactions are grouped by the KEGG pathway of their KEGG reaction, so a group may be only a fragment of its pathway. Arrows are two-way because the pipeline did not curate directions.

1. chorismate hydroxymutase, EC 5.4.4.2, 5.4.99.6
   chorismate(2-) ⇌ isochorismate(2-)  (intracellular)
   Genes: SCO7691
   KEGG R01717

2. isochorismate pyruvate-lyase (salicylate-forming), EC 4.2.99.21
   pyruvate + salicylate ⇌ isochorismate(2-)  (intracellular)
   Genes: SCO7691
   KEGG R06602

3. Isochorismate pyruvate-hydrolase, EC 3.3.2.1
   H2O + isochorismate(2-) ⇌ 2,3-dihydroxy-2,3-dihydrobenzoate + pyruvate  (intracellular)
   Genes: MetaCyc_SCO7455_MONOMER or MetaCyc_SCO2330_MONOMER
   KEGG R03037

4. 2,3-dihydro-2,3-dihydroxybenzoate:NAD+ oxidoreductase, EC 1.3.1.28
   H(+) + NADH(2-) + 2,3-dihydroxybenzoate ⇌ 2,3-dihydroxy-2,3-dihydrobenzoate + NAD(+)  (intracellular)
   KEGG R01505